Pentose and glucuronate interconversions in Saccharothrix espanaensis (strain ATCC 51144 / DSM 44229 / JCM 9112 / NBRC 15066 / NRRL 15764)
Subsystem of Path2Models BMID000000142616, a genome-scale metabolic model of Saccharothrix espanaensis (strain ATCC 51144 / DSM 44229 / JCM 9112 / NBRC 15066 / NRRL 15764). It holds 5 reactions and 5 genes.
The model assigns no subsystems; reactions are grouped by the KEGG pathway of their KEGG reaction, so a group may be only a fragment of its pathway. Arrows are two-way because the pipeline did not curate directions.

- D-xylulose 5-phosphate(2-) ⇌ D-ribulose 5-phosphate(2-) in the intracellular. D-Ribulose-5-phosphate 3-epimerase (EC 5.1.3.1), encoded by BN6_62950.
- H(+) + D-xylulose 5-phosphate(2-) + ADP ⇌ ATP + D-Xylulose in the intracellular. ATP:D-xylulose 5-phosphotransferase (EC 2.7.1.17), encoded by BN6_26030.
- D-xylose ⇌ D-Xylulose in the intracellular. D-xylose aldose-ketose-isomerase (EC 5.3.1.5), encoded by BN6_26020.
- H(+) + diphosphate(3-) + UDP-D-glucose(2-) ⇌ H(+) + UTP (3-) + alpha-D-glucose 1-phosphate(2-) in the intracellular. UTP:alpha-D-glucose-1-phosphate uridylyltransferase (EC 2.7.7.9), encoded by BN6_06770.
- H2O + UDP-D-glucose(2-) + 2 NAD(+) ⇌ 3 H(+) + 2 NADH(2-) + UDP-alpha-D-glucuronate(3-) in the intracellular. UDP-glucose:NAD+ 6-oxidoreductase (EC 1.1.1.22), encoded by BN6_00600.